One subsystem of Path2Models BMID000000140637, a genome-scale metabolic model of Flavobacterium johnsoniae (strain ATCC 17061 / DSM 2064 / UW101): 23 reactions and 26 genes.
The model assigns no subsystems; reactions are grouped by the KEGG pathway of their KEGG reaction, so a group may be only a fragment of its pathway. Arrows are two-way because the pipeline did not curate directions.

1. succinyl-CoA:acetoacetate CoA-transferase, EC 2.8.3.5
   acetoacetate + succinyl-CoA(5-) <-> acetoacetyl-CoA(4-) + succinate(2-)  (intracellular)
   Genes: FJOH_RS04625 [Fjoh_0887] or FJOH_RS04630 [Fjoh_0888]

2. Acetyl-CoA:acetyl-CoA C-acetyltransferase, EC 2.3.1.16, 2.3.1.9
   CoA + acetoacetyl-CoA(4-) <-> 2 acetyl-CoA(4-)  (intracellular)
   Genes: FJOH_RS17210 [Fjoh_3321] or FJOH_RS23830 [Fjoh_4612]

3. acetyl-CoA:acetoacetyl-CoA C-acetyltransferase (thioester-hydrolysing, carboxymethyl-forming), EC 2.3.3.10, 4.1.3.5
   H(+) + CoA + (3S)-3-hydroxy-3-methylglutaryl-CoA(5-) <-> acetoacetyl-CoA(4-) + H2O + acetyl-CoA(4-)  (intracellular)
   Genes: FJOH_RS03555 [Fjoh_0678]

4. (S)-3-hydroxy-3-methylglutaryl-CoA acetoacetate-lyase (acetyl-CoA-forming), EC 4.1.3.4
   acetoacetate + acetyl-CoA(4-) <-> (3S)-3-hydroxy-3-methylglutaryl-CoA(5-)  (intracellular)
   Genes: FJOH_RS11535 [Fjoh_2213]

5. acetyl-CoA:propanoyl-CoA 2-C-acetyltransferase, EC 2.3.1.16, 2.3.1.9
   CoA + 2-methylacetoacetyl-CoA(4-) <-> acetyl-CoA(4-) + propionyl-CoA(4-)  (intracellular)
   Genes: FJOH_RS24555 [Fjoh_4755]

6. R07600, EC 1.2.4.4
   H(+) + [Dihydrolipoyllysine-residue (2-methylpropanoyl)transferase] S-(2-methylpropanoyl)dihydrolipoyllysine + Thiamine diphosphate <-> 2-Methyl-1-hydroxypropyl-TPP + Enzyme N6-(lipoyl)lysine  (intracellular)
   Genes: FJOH_RS14745 [Fjoh_2840]

7. R07599, EC 1.2.4.4
   2 H(+) + 3-methyl-2-oxobutanoate + Thiamine diphosphate <-> CO(2) + 2-Methyl-1-hydroxypropyl-TPP  (intracellular)
   Genes: FJOH_RS14745 [Fjoh_2840]

8. R07603, EC 1.2.4.4
   2 H(+) + (S)-3-methyl-2-oxovalerate + Thiamine diphosphate <-> CO(2) + 2-Methyl-1-hydroxybutyl-TPP  (intracellular)
   Genes: FJOH_RS14745 [Fjoh_2840] or lpdA [Fjoh_2133] or lpdA [Fjoh_4676]

9. R07604, EC 1.2.4.4
   H(+) + [Dihydrolipoyllysine-residue (2-methylpropanoyl)transferase] S-(2-methylbutanoyl)dihydrolipoyllysine + Thiamine diphosphate <-> 2-Methyl-1-hydroxybutyl-TPP + Enzyme N6-(lipoyl)lysine  (intracellular)
   Genes: FJOH_RS14745 [Fjoh_2840] or lpdA [Fjoh_2133] or lpdA [Fjoh_4676]

10. enzyme N6-(dihydrolipoyl)lysine:NAD+ oxidoreductase, EC 1.8.1.4
   H(+) + NADH(2-) + Enzyme N6-(lipoyl)lysine <-> dihydrolipoylprotein + NAD(+)  (intracellular)
   Genes: lpdA [Fjoh_2133] or lpdA [Fjoh_4676] or odhB [Fjoh_1255] or FJOH_RS06530 [Fjoh_1256] or FJOH_RS25770 [Fjoh_4988] or FJOH_RS14745 [Fjoh_2840] or FJOH_RS07660 [Fjoh_1475] or FJOH_RS08050 [Fjoh_1552] or pdhA [Fjoh_1553]

11. (S)-2-methylbutanoyl-CoA:enzyme N6-(dihydrolipoyl)lysine S-(2-methylbutanoyl)transferase, EC 2.3.1.168
   dihydrolipoylprotein + 2-methylbutanoyl-CoA <-> CoA + [Dihydrolipoyllysine-residue (2-methylpropanoyl)transferase] S-(2-methylbutanoyl)dihydrolipoyllysine  (intracellular)
   Genes: lpdA [Fjoh_2133] or FJOH_RS14745 [Fjoh_2840] or lpdA [Fjoh_4676]

12. (3R)-beta-leucine:NAD+ oxidoreductase(deaminating), EC 1.4.1.9
   H2O + (3R)-beta-leucine zwitterion + NAD(+) <-> H(+) + NADH(2-) + NH4(+) + 3-oxo-4-methylpentanoate  (intracellular)
   Genes: FJOH_RS11475 [Fjoh_2201]

13. L-leucine:NAD+ oxidoreductase (deaminating), EC 1.4.1.9
   H(+) + NADH(2-) + NH4(+) + 4-methyl-2-oxopentanoate <-> L-leucine zwitterion + H2O + NAD(+)  (intracellular)
   Genes: FJOH_RS11475 [Fjoh_2201] or FJOH_RS00775 [Fjoh_0141] or FJOH_RS24630 [Fjoh_4770]

14. L-Leucine:2-oxoglutarate aminotransferase, EC 2.6.1.42, 2.6.1.6, 2.6.1.67
   4-methyl-2-oxopentanoate + L-glutamate <-> L-leucine zwitterion + 2-oxoglutarate  (intracellular)
   Genes: FJOH_RS00775 [Fjoh_0141] or FJOH_RS24630 [Fjoh_4770] or FJOH_RS11475 [Fjoh_2201] or MetaCyc_GIXN_4848_MONOMER

15. L-Valine:2-oxoglutarate aminotransferase, EC 2.6.1.42, 2.6.1.6
   3-methyl-2-oxobutanoate + L-glutamate <-> L-valine zwitterion + 2-oxoglutarate  (intracellular)
   Genes: FJOH_RS00775 [Fjoh_0141] or FJOH_RS24630 [Fjoh_4770] or FJOH_RS11475 [Fjoh_2201] or MetaCyc_GIXN_4848_MONOMER

16. L-Isoleucine:2-oxoglutarate aminotransferase, EC 2.6.1.42, 2.6.1.67
   2-oxoglutarate + L-isoleucine zwitterion <-> (S)-3-methyl-2-oxovalerate + L-glutamate  (intracellular)
   Genes: FJOH_RS00775 [Fjoh_0141] or FJOH_RS24630 [Fjoh_4770] or FJOH_RS11475 [Fjoh_2201] or MetaCyc_GIXN_4848_MONOMER

17. L-Isoleucine:oxygen oxidoreductase (deaminating), EC 1.4.3.2
   H2O + L-isoleucine zwitterion + dioxygen <-> NH4(+) + hydrogen peroxide + (S)-3-methyl-2-oxovalerate  (intracellular)
   Genes: FJOH_RS00775 [Fjoh_0141] or FJOH_RS24630 [Fjoh_4770]

18. L-Valine:NAD+ oxidoreductase(deaminating), EC 1.4.1.23, 1.4.1.9
   H(+) + NADH(2-) + NH4(+) + 3-methyl-2-oxobutanoate <-> L-valine zwitterion + H2O + NAD(+)  (intracellular)
   Genes: FJOH_RS11475 [Fjoh_2201] or FJOH_RS00775 [Fjoh_0141] or FJOH_RS24630 [Fjoh_4770]

19. (S)-Methylmalonate semialdehyde:NAD+ oxidoreductase, EC 1.2.1.3
   H2O + NAD(+) + (S)-methylmalonate semialdehyde <-> 2 H(+) + NADH(2-) + methylmalonate(2-)  (intracellular)
   Genes: amaB [Fjoh_1225] or FJOH_RS15380 [Fjoh_2967] or FJOH_RS24335 [Fjoh_4713]

20. R07602, EC 1.2.4.4
   H(+) + [Dihydrolipoyllysine-residue (2-methylpropanoyl)transferase] S-(3-methylbutanoyl)dihydrolipoyllysine + Thiamine diphosphate <-> 3-Methyl-1-hydroxybutyl-TPP + Enzyme N6-(lipoyl)lysine  (intracellular)
   Genes: FJOH_RS14745 [Fjoh_2840]

21. R07601, EC 1.2.4.4
   2 H(+) + 4-methyl-2-oxopentanoate + Thiamine diphosphate <-> CO(2) + 3-Methyl-1-hydroxybutyl-TPP  (intracellular)
   Genes: FJOH_RS14745 [Fjoh_2840]

22. (R)-Methylmalonyl-CoA CoA-carbonylmutase, EC 5.4.99.2
   succinyl-CoA(5-) <-> (R)-methylmalonyl-CoA(5-)  (intracellular)
   Genes: FJOH_RS00075 [Fjoh_0013] or scpA [Fjoh_0014] or FJOH_RS12125 [Fjoh_2332]

23. Methylmalonyl-CoA epimerase, EC 5.1.99.1
   (R)-methylmalonyl-CoA(5-) <-> (S)-methylmalonyl-CoA(5-)  (intracellular)
   Genes: mce [Fjoh_0659]

Genes: lpdA, odhB, FJOH_RS06530, FJOH_RS25770, FJOH_RS14745, FJOH_RS07660, FJOH_RS08050, pdhA, FJOH_RS17210, FJOH_RS23830, FJOH_RS03555, FJOH_RS11535, FJOH_RS04625, FJOH_RS04630, FJOH_RS11475, FJOH_RS00775, FJOH_RS24630, MetaCyc_GIXN_4848_MONOMER, FJOH_RS24555, FJOH_RS00075, scpA, FJOH_RS12125, mce, amaB, FJOH_RS15380, FJOH_RS24335

Subsystem: Valine, leucine and isoleucine degradation